Pathway: Microbial metabolism in diverse environments - Lichenihabitans sp. PAMC28606 (part 2 of 2)
KEGG pathway liz01120
Organism: Lichenihabitans sp. PAMC28606 (Prokaryotes > Bacteria > Alphaproteobacteria > Lichenihabitans)
Derived from the reference map by orthology, which does not show that the pathway is active here.

Further reactions
  L-Serine <=> 5,10-Methylenetetrahydromethanopterin. L-Serine + 5,6,7,8-Tetrahydromethanopterin <=> 5,10-Methylenetetrahydromethanopterin + Glycine + H2O (R09099, EC 2.1.2.1). Catalysed by glycine hydroxymethyltransferase: LGH83_03135.
  2-Phospho-D-glycerate <=> 3-Phospho-D-glycerate (R01518, EC 5.4.2.12). Catalysed by 2,3-bisphosphoglycerate-independent phosphoglycerate mutase: gpmI (LGH83_09865).
  alpha-D-Glucose 6-phosphate <=> beta-D-Fructose 6-phosphate (R02740, EC 5.3.1.9). Catalysed by glucose-6-phosphate isomerase: pgi.
  4-Maleylacetoacetate <=> 4-Fumarylacetoacetate (R03181, EC 5.2.1.2). Catalysed by maleylacetoacetate isomerase: maiA (LGH83_11880).
  3-Fumarylpyruvate <=> Fumarate + Pyruvate. 3-Fumarylpyruvate + H2O <=> Fumarate + Pyruvate (R01085, EC 3.7.1.20). Catalysed by fumarylpyruvate hydrolase: LGH83_08235.
  Formate <=> CO2. Formate + NAD+ <=> H+ + CO2 + NADH (R00519, EC 1.17.1.9). Catalysed by formate dehydrogenase major subunit: fdhF (LGH83_16985); formate dehydrogenase iron-sulfur subunit: LGH83_16990; formate dehydrogenase subunit delta: LGH83_16970; formate dehydrogenase subunit gamma: LGH83_16995.
  2,3-Dihydroxytoluene <=> 2-Hydroxy-6-keto-2,4-heptadienoate. 2,3-Dihydroxytoluene + Oxygen <=> 2-Hydroxy-6-keto-2,4-heptadienoate (R04089, EC 1.13.11.2). Catalysed by catechol 2,3-dioxygenase: LGH83_18870.
  6-Hydroxynicotinate <=> 6-Oxo-1,4,5,6-tetrahydronicotinate. 6-Hydroxynicotinate + Reduced ferredoxin <=> 6-Oxo-1,4,5,6-tetrahydronicotinate + Oxidized ferredoxin (R03164, EC 1.3.7.1). Catalysed by 6-hydroxynicotinate reductase: LGH83_07395.
  6-Oxo-1,4,5,6-tetrahydronicotinate <=> 2-Formylglutarate. 6-Oxo-1,4,5,6-tetrahydronicotinate + 2 H2O <=> 2-Formylglutarate + Ammonia (R07984, EC 3.5.2.18). Catalysed by enamidase: LGH83_07260.
  Formaldehyde <=> Formate. Formaldehyde + NAD+ + H2O <=> Formate + NADH + H+ (R00604, EC 1.2.1.46). Catalysed by glutathione-independent formaldehyde dehydrogenase: fdhA (LGH83_12660).
  S-(Hydroxymethyl)glutathione <=> S-Formylglutathione. S-(Hydroxymethyl)glutathione + NAD+ <=> S-Formylglutathione + NADH + H+ (R06983, EC 1.1.1.284). Catalysed by S-(hydroxymethyl)glutathione dehydrogenase / alcohol dehydrogenase: LGH83_08970.
  S-Formylglutathione <=> Formate. S-Formylglutathione + H2O <=> Formate + Glutathione (R00527, EC 3.1.2.12). Catalysed by S-formylglutathione hydrolase: fghA (LGH83_08975).
  Methylamine <=> N-Methyl-L-glutamate. Methylamine + L-Glutamate <=> Ammonia + N-Methyl-L-glutamate (R01586, EC 2.1.1.21). Catalysed by methylamine---glutamate N-methyltransferase subunit A: LGH83_08090; methylamine---glutamate N-methyltransferase subunit B: LGH83_08095; methylamine---glutamate N-methyltransferase subunit C: LGH83_08100.
  N-Methyl-L-glutamate <=> Formaldehyde. N-Methyl-L-glutamate + Acceptor + H2O <=> L-Glutamate + Formaldehyde + Reduced acceptor (R00609, EC 1.5.99.5). Catalysed by methylglutamate dehydrogenase subunit A: LGH83_07595; methylglutamate dehydrogenase subunit B: LGH83_07600; methylglutamate dehydrogenase subunit C: LGH83_07605; methylglutamate dehydrogenase subunit D: LGH83_07610.
  D-Gluconic acid <=> 6-Phospho-D-gluconate. ATP + D-Gluconic acid <=> ADP + 6-Phospho-D-gluconate (R01737, EC 2.7.1.12). Catalysed by gluconokinase: LGH83_11630.
  D-Gluconic acid <=> 2-Keto-D-gluconic acid. D-Gluconic acid + FAD <=> 2-Keto-D-gluconic acid + FADH2 (R01741, EC 1.1.99.3). Catalysed by gluconate 2-dehydrogenase gamma chain: LGH83_10920.
  L-Aspartate 4-semialdehyde <=> (2S,4S)-4-Hydroxy-2,3,4,5-tetrahydrodipicolinate. L-Aspartate 4-semialdehyde + Pyruvate <=> (2S,4S)-4-Hydroxy-2,3,4,5-tetrahydrodipicolinate + H2O (R10147, EC 4.3.3.7). Catalysed by 4-hydroxy-tetrahydrodipicolinate synthase: LGH83_00115, dapA (LGH83_04070), LGH83_13940, LGH83_17380.
  3-Hydroxypimeloyl-CoA <=> 3-Oxopimeloyl-CoA. 3-Hydroxypimeloyl-CoA + NAD+ <=> 3-Oxopimeloyl-CoA + NADH + H+ (R05305, EC 1.1.1.35). Catalysed by 3-hydroxyacyl-CoA dehydrogenase / enoyl-CoA hydratase / 3-hydroxybutyryl-CoA epimerase: LGH83_07015.
  Xanthine <=> Urate. Xanthine + NAD+ + H2O <=> Urate + NADH + H+ (R02103, EC 1.17.1.4). Catalysed by xanthine dehydrogenase YagR molybdenum-binding subunit: LGH83_10290, LGH83_10785, LGH83_14220; xanthine dehydrogenase YagS FAD-binding subunit: LGH83_10285, LGH83_10780, LGH83_14215; xanthine dehydrogenase small subunit: xdhA (LGH83_11715); xanthine dehydrogenase large subunit: xdhB (LGH83_11710); xanthine dehydrogenase YagT iron-sulfur-binding subunit: LGH83_10280, LGH83_10775, LGH83_14210.
  Urate <=> 5-Hydroxyisourate. Urate + Oxygen + H2O <=> 5-Hydroxyisourate + Hydrogen peroxide (R02106, EC 1.7.3.3). Catalysed by urate oxidase: pucL (LGH83_16080).
  5-Hydroxyisourate <=> 5-Hydroxy-2-oxo-4-ureido-2,5-dihydro-1H-imidazole-5-carboxylate. 5-Hydroxyisourate + H2O <=> 5-Hydroxy-2-oxo-4-ureido-2,5-dihydro-1H-imidazole-5-carboxylate (R06601, EC 3.5.2.17). Catalysed by 5-hydroxyisourate hydrolase: uraH (LGH83_11720).
  (S)-Allantoin <=> Allantoate. (S)-Allantoin + H2O <=> Allantoate (R02425, EC 3.5.2.5). Catalysed by allantoinase: puuE (LGH83_11725).
  Urea <=> HCO3- + Ammonia. Urea + 2 H2O <=> HCO3- + 2 Ammonia (R13420, EC 3.5.1.5). Catalysed by urease subunit alpha: ureC (LGH83_14965); urease subunit gamma/beta: LGH83_14960.
  Ammonia <=> L-Glutamine. ATP + L-Glutamate + Ammonia <=> ADP + Orthophosphate + L-Glutamine (R00253, EC 6.3.1.2). Catalysed by glutamine synthetase: glnA (LGH83_02725), glnT (LGH83_08105), LGH83_16650.
  (S)-Allantoin <=> (R)(-)-Allantoin (R03925, EC 5.1.99.3). Catalysed by allantoin racemase: LGH83_07305, LGH83_11700.
  1,3,7-Trimethyluric acid <=> 3,6,8-Trimethylallantoin. 1,3,7-Trimethyluric acid + Oxygen + 2 H2O <=> 3,6,8-Trimethylallantoin + CO2 + Hydrogen peroxide (R07981, EC 1.7.3.3). Catalysed by urate oxidase: pucL.
  Acrylic acid <=> Acrylamide. Acrylic acid + Ammonia <=> Acrylamide + H2O (R05551, EC 3.5.1.4). Catalysed by amidase: LGH83_04735, LGH83_05410, LGH83_05415, LGH83_11310.
  3'-Phosphoadenylyl sulfate <=> Adenylyl sulfate. 3'-Phosphoadenylyl sulfate + H2O <=> Adenylyl sulfate + Orthophosphate (R00508, EC 3.1.3.7). Catalysed by 3'(2'), 5'-bisphosphate nucleotidase: cysQ (LGH83_17190).
  Sulfite <=> Sulfate. Sulfite + Oxygen + H2O <=> Sulfate + Hydrogen peroxide (R00533, EC 1.8.3.1). Catalysed by sulfite oxidase: LGH83_08515.
  O-Succinyl-L-homoserine + Hydrogen sulfide <=> L-Homocysteine + Succinate (R01288, EC 2.5.1.-). Catalysed by O-succinylhomoserine sulfhydrylase: LGH83_01500.
  Methanethiol <=> Dimethyl sulfide. S-Adenosyl-L-methionine + Methanethiol <=> S-Adenosyl-L-homocysteine + Dimethyl sulfide (R11546, EC 2.1.1.334). Catalysed by methanethiol S-methyltransferase: LGH83_18265.
  Thiosulfate <=> Sulfite. Thiosulfate + Cyanide ion <=> Sulfite + Thiocyanate (R01931, EC 2.8.1.1). Catalysed by thiosulfate/3-mercaptopyruvate sulfurtransferase: sseA (LGH83_03755).
  D-Glucose 1-phosphate <=> UDP-glucose. UTP + D-Glucose 1-phosphate <=> Diphosphate + UDP-glucose (R00289, EC 2.7.7.9). Catalysed by UTP--glucose-1-phosphate uridylyltransferase: galU (LGH83_18925).
  UDP-glucose <=> UDP-glucuronate. UDP-glucose + H2O + 2 NAD+ <=> UDP-glucuronate + 2 NADH + 2 H+ (R00286, EC 1.1.1.22). Catalysed by UDPglucose 6-dehydrogenase: LGH83_05885, LGH83_14665.
  O-Phospho-L-serine <=> L-Serine. O-Phospho-L-serine + H2O <=> L-Serine + Orthophosphate (R00582, EC 3.1.3.3). Catalysed by phosphoserine phosphatase: serB (LGH83_09630); phosphoserine phosphatase: LGH83_13670.
  Ethanol <=> Acetaldehyde. Ethanol + NADP+ <=> Acetaldehyde + NADPH + H+ (R00746, EC 1.1.1.2). Catalysed by alcohol dehydrogenase (NADP+): LGH83_18000.
  Ethanol <=> Acetaldehyde. Ethanol + NAD+ <=> Acetaldehyde + NADH + H+ (R00754, EC 1.1.1.1). Catalysed by S-(hydroxymethyl)glutathione dehydrogenase / alcohol dehydrogenase: LGH83_08970.
  D-Fructose 1-phosphate <=> Glycerone phosphate. D-Fructose 1-phosphate <=> Glycerone phosphate + D-Glyceraldehyde (R02568, EC 4.1.2.13). Catalysed by fructose-bisphosphate aldolase, class I: LGH83_14065.
  alpha-D-Glucose <=> beta-D-Glucose (R01602, EC 5.1.3.3). Catalysed by aldose 1-epimerase: LGH83_03110.
  beta-D-Glucose <=> D-Glucono-1,5-lactone. beta-D-Glucose + NAD+ <=> D-Glucono-1,5-lactone + NADH + H+ (R01520, EC 1.1.1.47). Catalysed by glucose 1-dehydrogenase: LGH83_08525.
  D-Glucono-1,5-lactone <=> D-Gluconic acid. D-Glucono-1,5-lactone + H2O <=> D-Gluconic acid (R01519, EC 3.1.1.17). Catalysed by gluconolactonase: LGH83_02920, LGH83_08545, LGH83_14280.
  beta-D-Glucose <=> D-Glucono-1,5-lactone. beta-D-Glucose + NADP+ <=> D-Glucono-1,5-lactone + NADPH + H+ (R01521, EC 1.1.1.47). Catalysed by glucose 1-dehydrogenase: LGH83_08525.
  beta-D-Glucose <=> beta-D-Glucose 6-phosphate. ATP + beta-D-Glucose <=> ADP + beta-D-Glucose 6-phosphate (R01600, EC 2.7.1.2). Catalysed by glucokinase: LGH83_09100; glucokinase: LGH83_14780.
  beta-D-Glucose <=> beta-D-Glucose 6-phosphate. Polyphosphate + beta-D-Glucose <=> Polyphosphate + beta-D-Glucose 6-phosphate (R02187, EC 2.7.1.63). Catalysed by polyphosphate glucokinase: LGH83_06020.
  alpha-D-Glucose <=> alpha-D-Glucose 6-phosphate. ATP + alpha-D-Glucose <=> ADP + alpha-D-Glucose 6-phosphate (R01786, EC 2.7.1.2). Catalysed by glucokinase: LGH83_09100; glucokinase: LGH83_14780.
  alpha-D-Glucose <=> alpha-D-Glucose 6-phosphate. Polyphosphate + alpha-D-Glucose <=> Polyphosphate + alpha-D-Glucose 6-phosphate (R02189, EC 2.7.1.63). Catalysed by polyphosphate glucokinase: LGH83_06020.
  D-Glucose 1-phosphate <=> alpha-D-Glucose 6-phosphate (R00959, EC 5.4.2.2). Catalysed by phosphoglucomutase: LGH83_12895; phosphomannomutase / phosphoglucomutase: LGH83_01055.
  myo-Inositol <=> 2,4,6/3,5-Pentahydroxycyclohexanone. myo-Inositol + NAD+ <=> 2,4,6/3,5-Pentahydroxycyclohexanone + NADH + H+ (R01183, EC 1.1.1.18). Catalysed by myo-inositol 2-dehydrogenase / D-chiro-inositol 1-dehydrogenase: iolG (LGH83_05840).
  2,4,6/3,5-Pentahydroxycyclohexanone <=> 3D-3,5/4-Trihydroxycyclohexane-1,2-dione. 2,4,6/3,5-Pentahydroxycyclohexanone <=> 3D-3,5/4-Trihydroxycyclohexane-1,2-dione + H2O (R02782, EC 4.2.1.44). Catalysed by inosose dehydratase: iolE (LGH83_05860), LGH83_10900.
  3D-3,5/4-Trihydroxycyclohexane-1,2-dione <=> 5-Deoxy-D-glucuronate. 3D-3,5/4-Trihydroxycyclohexane-1,2-dione + H2O <=> 5-Deoxy-D-glucuronate (R08603, EC 3.7.1.22). Catalysed by 3D-(3,5/4)-trihydroxycyclohexane-1,2-dione acylhydrolase (decyclizing): iolD (LGH83_05855).
  5-Deoxy-D-glucuronate <=> 2-Deoxy-5-keto-D-gluconic acid (R08503, EC 5.3.1.30). Catalysed by 5-deoxy-glucuronate isomerase: iolB (LGH83_05865).
  2-Deoxy-5-keto-D-gluconic acid <=> 2-Deoxy-5-keto-D-gluconic acid 6-phosphate. 2-Deoxy-5-keto-D-gluconic acid + ATP <=> 2-Deoxy-5-keto-D-gluconic acid 6-phosphate + ADP (R05661, EC 2.7.1.92). Catalysed by 5-dehydro-2-deoxygluconokinase: iolC (LGH83_05850).
  Pyridoxine <=> Pyridoxal. Pyridoxine + NADP+ <=> Pyridoxal + NADPH + H+ (R01708, EC 1.1.1.65). Catalysed by pyridoxine 4-dehydrogenase: LGH83_12860, LGH83_15970.
  Pyridoxamine <=> Pyridoxal. Pyridoxamine + H2O + Oxygen <=> Pyridoxal + Ammonia + Hydrogen peroxide (R01710, EC 1.4.3.5). Catalysed by pyridoxamine 5'-phosphate oxidase: pdxH (LGH83_01360).
  Pyridoxine <=> Pyridoxal. Pyridoxine + Oxygen <=> Pyridoxal + Hydrogen peroxide (R01711, EC 1.4.3.5). Catalysed by pyridoxamine 5'-phosphate oxidase: pdxH.
  L-Homoserine <=> O-Phospho-L-homoserine. ATP + L-Homoserine <=> ADP + O-Phospho-L-homoserine (R01771, EC 2.7.1.39). Catalysed by homoserine kinase type II: LGH83_10480.
  O-Phospho-L-homoserine <=> L-Threonine. O-Phospho-L-homoserine + H2O <=> L-Threonine + Orthophosphate (R01466, EC 4.2.3.1). Catalysed by threonine synthase: thrC (LGH83_07950).
  L-Threonine <=> Glycine. L-Threonine <=> Glycine + Acetaldehyde (R00751, EC 4.1.2.48). Catalysed by threonine aldolase: LGH83_09420.
  L-Homoserine <=> L-Aspartate 4-semialdehyde. L-Homoserine + NAD+ <=> L-Aspartate 4-semialdehyde + NADH + H+ (R01773, EC 1.1.1.3). Catalysed by homoserine dehydrogenase: LGH83_02735.
  L-Homoserine <=> L-Aspartate 4-semialdehyde. L-Homoserine + NADP+ <=> L-Aspartate 4-semialdehyde + NADPH + H+ (R01775, EC 1.1.1.3). Catalysed by homoserine dehydrogenase: LGH83_02735.
  L-Homoserine <=> O-Succinyl-L-homoserine. Succinyl-CoA + L-Homoserine <=> CoA + O-Succinyl-L-homoserine (R01777, EC 2.3.1.46). Catalysed by homoserine O-acetyltransferase/O-succinyltransferase: LGH83_00225, LGH83_06055; homoserine O-succinyltransferase/O-acetyltransferase: LGH83_11370.
  L-Rhamnose <=> L-Rhamnulose (R02437, EC 5.3.1.14). Catalysed by L-rhamnose isomerase / sugar isomerase: rhaI (LGH83_15045).
  D-Mannonate <=> D-Fructuronate. D-Mannonate + NAD+ <=> D-Fructuronate + NADH + H+ (R02454, EC 1.1.1.57). Catalysed by fructuronate reductase: LGH83_11430.
  epsilon-Caprolactone <=> 6-Hydroxyhexanoic acid. epsilon-Caprolactone + H2O <=> 6-Hydroxyhexanoic acid (R03751, EC 3.1.1.17). Catalysed by gluconolactonase: LGH83_02920, LGH83_08545, LGH83_14280.
  N-Succinyl-LL-2,6-diaminoheptanedioate <=> LL-2,6-Diaminoheptanedioate. N-Succinyl-LL-2,6-diaminoheptanedioate + H2O <=> Succinate + LL-2,6-Diaminoheptanedioate (R02734, EC 3.5.1.18). Catalysed by succinyl-diaminopimelate desuccinylase: dapE (LGH83_18735).
  LL-2,6-Diaminoheptanedioate <=> meso-2,6-Diaminoheptanedioate (R02735, EC 5.1.1.7). Catalysed by diaminopimelate epimerase: dapF (LGH83_09290).
  meso-2,6-Diaminoheptanedioate <=> L-Lysine. meso-2,6-Diaminoheptanedioate <=> L-Lysine + CO2 (R00451, EC 4.1.1.20). Catalysed by diaminopimelate decarboxylase: lysA (LGH83_05660).
  L-Fuculose 1-phosphate <=> (S)-Lactaldehyde + Glycerone phosphate. L-Fuculose 1-phosphate <=> Glycerone phosphate + (S)-Lactaldehyde (R02262, EC 4.1.2.17). Catalysed by L-fuculose-phosphate aldolase: LGH83_13635.
  (2E)-5-Methylhexa-2,4-dienoyl-CoA <=> 3-Hydroxy-5-methylhex-4-enoyl-CoA. (2E)-5-Methylhexa-2,4-dienoyl-CoA + H2O <=> 3-Hydroxy-5-methylhex-4-enoyl-CoA (R08093, EC 4.2.1.17). Catalysed by 3-hydroxyacyl-CoA dehydrogenase / enoyl-CoA hydratase / 3-hydroxybutyryl-CoA epimerase: LGH83_07015.
  3-Hydroxy-5-methylhex-4-enoyl-CoA <=> 5-Methyl-3-oxo-4-hexenoyl-CoA. 3-Hydroxy-5-methylhex-4-enoyl-CoA + NAD+ <=> 5-Methyl-3-oxo-4-hexenoyl-CoA + NADH + H+ (R08094, EC 1.1.1.35). Catalysed by 3-hydroxyacyl-CoA dehydrogenase / enoyl-CoA hydratase / 3-hydroxybutyryl-CoA epimerase: LGH83_07015.
  O-Phospho-L-serine <=> 3-Phosphonooxypyruvate. O-Phospho-L-serine + 2-Oxoglutarate <=> 3-Phosphonooxypyruvate + L-Glutamate (R04173, EC 2.6.1.52). Catalysed by phosphoserine aminotransferase: LGH83_05725.
  2,3,4,5-Tetrahydrodipicolinate <=> (2S,4S)-4-Hydroxy-2,3,4,5-tetrahydrodipicolinate. 2,3,4,5-Tetrahydrodipicolinate + NAD+ + H2O <=> (2S,4S)-4-Hydroxy-2,3,4,5-tetrahydrodipicolinate + NADH + H+ (R04198, EC 1.17.1.8). Catalysed by 4-hydroxy-tetrahydrodipicolinate reductase: dapB (LGH83_06855).
  2,3,4,5-Tetrahydrodipicolinate <=> (2S,4S)-4-Hydroxy-2,3,4,5-tetrahydrodipicolinate. 2,3,4,5-Tetrahydrodipicolinate + NADP+ + H2O <=> (2S,4S)-4-Hydroxy-2,3,4,5-tetrahydrodipicolinate + NADPH + H+ (R04199, EC 1.17.1.8). Catalysed by 4-hydroxy-tetrahydrodipicolinate reductase: dapB.
  Protoanemonin <=> cis-Acetylacrylate. Protoanemonin + H2O <=> cis-Acetylacrylate (R05510, EC 3.1.1.45). Catalysed by carboxymethylenebutenolidase: LGH83_01135, LGH83_09515.
  2,3,4,5-Tetrahydrodipicolinate <=> N-Succinyl-2-L-amino-6-oxoheptanedioate. Succinyl-CoA + 2,3,4,5-Tetrahydrodipicolinate + H2O <=> CoA + N-Succinyl-2-L-amino-6-oxoheptanedioate (R04365, EC 2.3.1.117). Catalysed by 2,3,4,5-tetrahydropyridine-2,6-dicarboxylate N-succinyltransferase: dapD (LGH83_18725).
  N-Succinyl-LL-2,6-diaminoheptanedioate <=> N-Succinyl-2-L-amino-6-oxoheptanedioate. N-Succinyl-LL-2,6-diaminoheptanedioate + 2-Oxoglutarate <=> N-Succinyl-2-L-amino-6-oxoheptanedioate + L-Glutamate (R04475, EC 2.6.1.17). Catalysed by acetylornithine/N-succinyldiaminopimelate aminotransferase: LGH83_09685; N-succinyldiaminopimelate aminotransferase: LGH83_10500.
  cis-4-Carboxymethylenebut-2-en-4-olide <=> 2-Maleylacetate. cis-4-Carboxymethylenebut-2-en-4-olide + H2O <=> 2-Maleylacetate (R03893, EC 3.1.1.45). Catalysed by carboxymethylenebutenolidase: LGH83_01135, LGH83_09515.
  3-Sulfocatechol <=> 2-Hydroxymuconate. 3-Sulfocatechol + Oxygen + H2O <=> 2-Hydroxymuconate + Sulfite (R07795, EC 1.13.11.2). Catalysed by catechol 2,3-dioxygenase: LGH83_18870.
  1,2-Dichloroethane <=> 2-Chloroethanol. 1,2-Dichloroethane + H2O <=> 2-Chloroethanol + Hydrochloric acid (R05284, EC 3.8.1.5). Catalysed by haloalkane dehalogenase: LGH83_17795.
  Chloroacetaldehyde <=> Chloroacetic acid. Chloroacetaldehyde + NAD+ + H2O <=> Chloroacetic acid + NADH + H+ (R05286, EC 1.2.1.3). Catalysed by aldehyde dehydrogenase (NAD+): LGH83_11810, LGH83_14420.
  Chloroacetic acid <=> Glycolate. Chloroacetic acid + H2O <=> Glycolate + Hydrochloric acid (R05287, EC 3.8.1.2, 3.8.1.3). Catalysed by 2-haloacid dehalogenase: LGH83_00790; haloacetate dehalogenase: LGH83_00630.
  trans-1,3-Dichloropropene <=> trans-3-Chloro-2-propene-1-ol. trans-1,3-Dichloropropene + H2O <=> trans-3-Chloro-2-propene-1-ol + Hydrochloric acid (R05367, EC 3.8.1.5). Catalysed by haloalkane dehalogenase: LGH83_17795.
  trans-3-Chloro-2-propene-1-ol <=> trans-3-Chloroallyl aldehyde. trans-3-Chloro-2-propene-1-ol + NAD+ <=> trans-3-Chloroallyl aldehyde + NADH + H+ (R05233, EC 1.1.1.1). Catalysed by S-(hydroxymethyl)glutathione dehydrogenase / alcohol dehydrogenase: LGH83_08970.
  trans-3-Chloroallyl aldehyde <=> trans-3-Chloroacrylic acid. trans-3-Chloroallyl aldehyde + H2O <=> trans-3-Chloroacrylic acid + 2 H+ (R05237, EC 1.2.1.3). Catalysed by aldehyde dehydrogenase (NAD+): LGH83_11810, LGH83_14420.
  cis-1,3-Dichloropropene <=> cis-3-Chloro-2-propene-1-ol. cis-1,3-Dichloropropene + H2O <=> cis-3-Chloro-2-propene-1-ol + Hydrochloric acid (R05368, EC 3.8.1.5). Catalysed by haloalkane dehalogenase: LGH83_17795.
  cis-3-Chloro-2-propene-1-ol <=> cis-3-Chloroallyl aldehyde. cis-3-Chloro-2-propene-1-ol + NAD+ <=> cis-3-Chloroallyl aldehyde + NADH + H+ (R05234, EC 1.1.1.1). Catalysed by S-(hydroxymethyl)glutathione dehydrogenase / alcohol dehydrogenase: LGH83_08970.
  cis-3-Chloroallyl aldehyde <=> cis-3-Chloroacrylic acid. cis-3-Chloroallyl aldehyde + H2O <=> cis-3-Chloroacrylic acid + 2 H+ (R05238, EC 1.2.1.3). Catalysed by aldehyde dehydrogenase (NAD+): LGH83_11810, LGH83_14420.
  1,3,4,6-Tetrachloro-1,4-cyclohexadiene <=> 2,4,5-Trichloro-2,5-cyclohexadiene-1-ol. 1,3,4,6-Tetrachloro-1,4-cyclohexadiene + H2O <=> 2,4,5-Trichloro-2,5-cyclohexadiene-1-ol + Hydrochloric acid (R05369, EC 3.8.1.5). Catalysed by haloalkane dehalogenase: LGH83_17795.
  2,4,5-Trichloro-2,5-cyclohexadiene-1-ol <=> 2,5-Dichloro-2,5-cyclohexadiene-1,4-diol. 2,4,5-Trichloro-2,5-cyclohexadiene-1-ol + H2O <=> 2,5-Dichloro-2,5-cyclohexadiene-1,4-diol + Hydrochloric acid (R05370, EC 3.8.1.5). Catalysed by haloalkane dehalogenase: LGH83_17795.
  3-Vinylcatechol <=> 2-Hydroxy-6-oxoocta-2,4,7-trienoate. 3-Vinylcatechol + Oxygen <=> 2-Hydroxy-6-oxoocta-2,4,7-trienoate (R05404, EC 1.13.11.2). Catalysed by catechol 2,3-dioxygenase: LGH83_18870.
  4-Chlorocatechol <=> 5-Chloro-2-hydroxymuconic semialdehyde. 4-Chlorocatechol + Oxygen <=> 5-Chloro-2-hydroxymuconic semialdehyde (R05406, EC 1.13.11.2). Catalysed by catechol 2,3-dioxygenase: LGH83_18870.
  cis-2-Chloro-4-carboxymethylenebut-2-en-1,4-olide <=> 2-Chloromaleylacetate. cis-2-Chloro-4-carboxymethylenebut-2-en-1,4-olide + H2O <=> 2-Chloromaleylacetate (R05511, EC 3.1.1.45). Catalysed by carboxymethylenebutenolidase: LGH83_01135, LGH83_09515.
  trans-4-Carboxymethylenebut-2-en-4-olide <=> 2-Maleylacetate. trans-4-Carboxymethylenebut-2-en-4-olide + H2O <=> 2-Maleylacetate (R06838, EC 3.1.1.45). Catalysed by carboxymethylenebutenolidase: LGH83_01135, LGH83_09515.
  Cyanuric acid <=> 1-Carboxybiuret. Cyanuric acid + H2O <=> 1-Carboxybiuret (R12332, EC 3.5.2.15). Catalysed by cyanuric acid amidohydrolase: LGH83_07300.
  1-Carboxybiuret <=> Urea-1,3-dicarboxylate. 1-Carboxybiuret + H2O <=> Urea-1,3-dicarboxylate + Ammonia (R12333, EC 3.5.1.131). Catalysed by 1-carboxybiuret hydrolase: LGH83_07240.
  Trimethylamine N-oxide <=> Trimethylamine. Trimethylamine + NADPH + H+ + Oxygen <=> Trimethylamine N-oxide + NADP+ + H2O (R05623, EC 1.14.13.148). Catalysed by trimethylamine monooxygenase: LGH83_08190.
  2,5-Dichloro-carboxymethylenebut-2-en-4-olide <=> 2,5-Dichloro-4-oxohex-2-enedioate. 2,5-Dichloro-carboxymethylenebut-2-en-4-olide + H2O <=> 2,5-Dichloro-4-oxohex-2-enedioate (R06835, EC 3.1.1.45). Catalysed by carboxymethylenebutenolidase: LGH83_01135, LGH83_09515.
  1-Hydroxymethylnaphthalene <=> 1-Naphthaldehyde. 1-Hydroxymethylnaphthalene + NAD+ <=> 1-Naphthaldehyde + NADH + H+ (R06917, EC 1.1.1.1). Catalysed by S-(hydroxymethyl)glutathione dehydrogenase / alcohol dehydrogenase: LGH83_08970.
  (2-Naphthyl)methanol <=> 2-Naphthaldehyde. (2-Naphthyl)methanol + NAD+ <=> 2-Naphthaldehyde + NADH + H+ (R06927, EC 1.1.1.1). Catalysed by S-(hydroxymethyl)glutathione dehydrogenase / alcohol dehydrogenase: LGH83_08970.
  2-Phenylacetamide <=> Phenylacetic acid. 2-Phenylacetamide + H2O <=> Phenylacetic acid + Ammonia (R02540, EC 3.5.1.4). Catalysed by amidase: LGH83_04735, LGH83_05410, LGH83_05415, LGH83_11310.
  Phenylacetonitrile <=> Phenylacetic acid. Phenylacetonitrile + 2 H2O <=> Phenylacetic acid + Ammonia (R07855, EC 3.5.5.1). Catalysed by nitrilase: LGH83_18150.
  beta-1,2,3,4,5,6-Hexachlorocyclohexane <=> beta-2,3,4,5,6-Pentachlorocyclohexanol. beta-1,2,3,4,5,6-Hexachlorocyclohexane + H2O <=> beta-2,3,4,5,6-Pentachlorocyclohexanol + Hydrochloric acid (R07669, EC 3.8.1.5). Catalysed by haloalkane dehalogenase: LGH83_17795.
  beta-2,3,4,5,6-Pentachlorocyclohexanol <=> beta-2,3,5,6-Tetrachloro-1,4-cyclohexanediol. beta-2,3,4,5,6-Pentachlorocyclohexanol + H2O <=> beta-2,3,5,6-Tetrachloro-1,4-cyclohexanediol + Hydrochloric acid (R07670, EC 3.8.1.5). Catalysed by haloalkane dehalogenase: LGH83_17795.
  Benzonitrile <=> Benzoate. Benzonitrile + 2 H2O <=> Benzoate + Ammonia (R05591, EC 3.5.5.1). Catalysed by nitrilase: LGH83_18150.
  Benzamide <=> Benzoate. Benzamide + H2O <=> Benzoate + Ammonia (R05590, EC 3.5.1.4). Catalysed by amidase: LGH83_04735, LGH83_05410, LGH83_05415, LGH83_11310.
  Trinitrotoluene <=> 4-Hydroxylamino-2,6-dinitrotoluene. Trinitrotoluene + 2 NADPH + 2 H+ <=> 4-Hydroxylamino-2,6-dinitrotoluene + 2 NADP+ + H2O (R08014, EC 1.-.-.-). Catalysed by N-ethylmaleimide reductase: LGH83_11875, LGH83_18200, LGH83_18205.
  Trinitrotoluene <=> 4-Hydroxylamino-2,6-dinitrotoluene. Trinitrotoluene + 2 NADH + 2 H+ <=> 4-Hydroxylamino-2,6-dinitrotoluene + 2 NAD+ + H2O (R08017, EC 1.-.-.-). Catalysed by N-ethylmaleimide reductase: LGH83_11875, LGH83_18200, LGH83_18205.
  Trinitrotoluene <=> 2-Hydroxylamino-4,6-dinitrotoluene. Trinitrotoluene + 2 NADH + 2 H+ <=> 2-Hydroxylamino-4,6-dinitrotoluene + 2 NAD+ + H2O (R08042, EC 1.-.-.-). Catalysed by N-ethylmaleimide reductase: LGH83_11875, LGH83_18200, LGH83_18205.
  5-Fluoromuconolactone <=> 2-Maleylacetate. 5-Fluoromuconolactone + H2O <=> 2-Maleylacetate + Hydrofluoric acid (R08120, EC 3.1.1.45). Catalysed by carboxymethylenebutenolidase: LGH83_01135, LGH83_09515.
  4-Fluoromuconolactone <=> 2-Maleylacetate. 4-Fluoromuconolactone + H2O <=> 2-Maleylacetate + Hydrofluoric acid (R08121, EC 3.1.1.45). Catalysed by carboxymethylenebutenolidase: LGH83_01135, LGH83_09515.
  L-Fucose <=> L-Fucono-1,5-lactone. L-Fucose + NAD+ <=> L-Fucono-1,5-lactone + NADH + H+ (R08926, EC 1.1.1.122). Catalysed by D-threo-aldose 1-dehydrogenase: LGH83_05975.
  L-Fucono-1,5-lactone <=> L-Fuconate. L-Fucono-1,5-lactone + H2O <=> L-Fuconate (R10689, EC 3.1.1.120). Catalysed by L-fucono-1,5-lactonase: LGH83_17665, LGH83_19150.
  2-Dehydro-3-deoxy-L-fuconate <=> 2,4-Diketo-3-deoxy-L-fuconate. 2-Dehydro-3-deoxy-L-fuconate + NAD+ <=> 2,4-Diketo-3-deoxy-L-fuconate + NADH + H+ (R10690, EC 1.1.1.434). Catalysed by 2-dehydro-3-deoxy-L-fuconate 4-dehydrogenase: LGH83_08280.
  2,3,5-Trichlorodienelactone <=> 2,3,5-Trichloromaleylacetate. 2,3,5-Trichlorodienelactone + H2O <=> 2,3,5-Trichloromaleylacetate (R09136, EC 3.1.1.45). Catalysed by carboxymethylenebutenolidase: LGH83_01135, LGH83_09515.
  3-Chloro-2-methyldienelactone <=> 3-Chloro-2-methylmaleylacetate. 3-Chloro-2-methyldienelactone + H2O <=> 3-Chloro-2-methylmaleylacetate (R09220, EC 3.1.1.45). Catalysed by carboxymethylenebutenolidase: LGH83_01135, LGH83_09515.
  2-Chloro-5-methyl-cis-dienelactone <=> 2-Chloro-5-methylmaleylacetate. 2-Chloro-5-methyl-cis-dienelactone + H2O <=> 2-Chloro-5-methylmaleylacetate (R09222, EC 3.1.1.45). Catalysed by carboxymethylenebutenolidase: LGH83_01135, LGH83_09515.
  1D-chiro-Inositol <=> 1-Keto-D-chiro-inositol. 1D-chiro-Inositol + NAD+ <=> 1-Keto-D-chiro-inositol + NADH + H+ (R09951, EC 1.1.1.369). Catalysed by myo-inositol 2-dehydrogenase / D-chiro-inositol 1-dehydrogenase: iolG.
  Methanesulfonic acid <=> Sulfite. Methanesulfonic acid + Reduced FMN + Oxygen <=> FMN + Sulfite + H2O + Formaldehyde (R10206, EC 1.14.14.34, 1.14.14.5). Catalysed by alkanesulfonate monooxygenase: ssuD (LGH83_17890).
  Oxamate <=> Ammonia + Oxalate. Oxamate + H2O <=> Oxalate + Ammonia (R11617, EC 3.5.1.126). Catalysed by oxamate amidohydrolase: LGH83_06620.
  Guanidine <=> Carboxyguanidine. ATP + Guanidine + HCO3- <=> ADP + Orthophosphate + Carboxyguanidine (R13626, EC 6.3.4.26). Catalysed by urea/guanidine carboxylase: LGH83_15345.

Other genes on the map
  LGH83_17260: ribose ABC transporter [K02431; EC 5.1.3.29]
  LGH83_01140: 2Fe-2S iron-sulfur cluster binding domain-containing protein [K04755]
  LGH83_19415: 2Fe-2S iron-sulfur cluster binding domain-containing protein [K04755]

Modules complete in this genome
  Pentose phosphate pathway (Pentose phosphate cycle) (M00004)
  Pentose phosphate pathway, oxidative phase, glucose-6P => ribulose-5P (M00006)
  Pentose phosphate pathway, non-oxidative phase, fructose-6P => ribose-5P (M00007)
  Entner-Doudoroff pathway, glucose-6P => glyceraldehyde-3P + pyruvate (M00008)
  Assimilatory sulfate reduction, sulfate => H2S (M00176)
  Assimilatory nitrate reduction, nitrate => ammonia (M00531)
  CAM (Crassulacean acid metabolism), dark (M00168)
  CAM (Crassulacean acid metabolism), light (M00169)
